# Metabolic pathways - Chryseobacterium suipulveris (part 3 of 5)
KEGG pathway csup01100
Organism: Chryseobacterium suipulveris (Prokaryotes > Bacteria > Bacteroidota > Chryseobacterium)
The steps and any description are KEGG's general ones. This genome's genes are matched to them by orthology.
Only part of this genome's gene assignments is listed here.

Menaquinone biosynthesis, chorismate (+ polyprenyl-PP) => menaquinol (module M00116, partly present):
4. (1R,6R)-6-Hydroxy-2-succinylcyclohexa-2,4-diene-1-carboxylate <=> 2-Succinylbenzoate. 2-Succinylbenzoate + H2O <=> (1R,6R)-6-Hydroxy-2-succinylcyclohexa-2,4-diene-1-carboxylate (R04031, EC 4.2.1.113). Catalysed by o-succinylbenzoate synthase: MTP09_03365.
5. 2-Succinylbenzoate <=> 2-Succinylbenzoyl-CoA. ATP + 2-Succinylbenzoate + CoA <=> AMP + Diphosphate + 2-Succinylbenzoyl-CoA (R04030, EC 6.2.1.26). Catalysed by o-succinylbenzoate---CoA ligase: MTP09_02120.
6. 2-Succinylbenzoyl-CoA <=> 1,4-Dihydroxy-2-naphthoyl-CoA. 2-Succinylbenzoyl-CoA <=> 1,4-Dihydroxy-2-naphthoyl-CoA + H2O (R07263, EC 4.1.3.36). Catalysed by naphthoate synthase: MTP09_07770.
7. 1,4-Dihydroxy-2-naphthoyl-CoA <=> 1,4-Dihydroxy-2-naphthoate. 1,4-Dihydroxy-2-naphthoyl-CoA + H2O <=> 1,4-Dihydroxy-2-naphthoate + CoA (R07262, EC 3.1.2.28). Catalysed by 1,4-dihydroxy-2-naphthoyl-CoA hydrolase: MTP09_10835.
8. 1,4-Dihydroxy-2-naphthoate + all-trans-Polyprenyl diphosphate <=> Demethylmenaquinol. all-trans-Polyprenyl diphosphate + 1,4-Dihydroxy-2-naphthoate <=> Demethylmenaquinol + Diphosphate + CO2 (R10757, EC 2.5.1.74). Catalysed by 1,4-dihydroxy-2-naphthoate polyprenyltransferase: menA (MTP09_07765).
9. Demethylmenaquinol <=> Menaquinol. Demethylmenaquinol + S-Adenosyl-L-methionine <=> Menaquinol + S-Adenosyl-L-homocysteine (R09736, EC 2.1.1.163). Catalysed by demethylmenaquinone methyltransferase / 2-methoxy-6-polyprenyl-1,4-benzoquinol methylase: ubiE (MTP09_04005).

PreQ1 biosynthesis, GTP => 7-Aminomethyl-7-deazaguanine (module M00988, partly present):
1. GTP <=> Formamidopyrimidine nucleoside triphosphate. Reaction R00428 (folE), as in step 1 of module M00126.
2. Formamidopyrimidine nucleoside triphosphate <=> 2,5-Diaminopyrimidine nucleoside triphosphate. Reaction R05046 (folE), as in step 2 of module M00126.
3. 2,5-Diaminopyrimidine nucleoside triphosphate <=> 2,5-Diamino-6-(5'-triphosphoryl-3',4'-trihydroxy-2'-oxopentyl)-amino-4-oxopyrimidine. Reaction R05048 (folE), as in step 3 of module M00126.
4. 2,5-Diamino-6-(5'-triphosphoryl-3',4'-trihydroxy-2'-oxopentyl)-amino-4-oxopyrimidine <=> 7,8-Dihydroneopterin 3'-triphosphate. Reaction R04639 (folE), as in step 4 of module M00126.
5. 7,8-Dihydroneopterin 3'-triphosphate <=> 6-Carboxy-5,6,7,8-tetrahydropterin. 7,8-Dihydroneopterin 3'-triphosphate + H2O <=> 6-Carboxy-5,6,7,8-tetrahydropterin + Acetaldehyde + Triphosphate (R09959, EC 4.1.2.50). Catalysed by 6-pyruvoyltetrahydropterin/6-carboxytetrahydropterin synthase: MTP09_03960.
6. 6-Carboxy-5,6,7,8-tetrahydropterin <=> 7-Carboxy-7-carbaguanine. 6-Carboxy-5,6,7,8-tetrahydropterin <=> 7-Carboxy-7-carbaguanine + Ammonia (R10002, EC 4.3.99.3). Catalysed by 7-carboxy-7-deazaguanine synthase: MTP09_13605.
7. 7-Carboxy-7-carbaguanine <=> 7-Cyano-7-carbaguanine. Reaction R09978.
8. 7-Cyano-7-carbaguanine <=> 7-Aminomethyl-7-carbaguanine. Reaction R07605.

Methylcitrate cycle (module M00982, partly present):
1. Oxaloacetate + Propanoyl-CoA <=> 2-Methylcitrate. Reaction R00931.
2. 2-Methylcitrate <=> 2-Methyl-trans-aconitate. Reaction R11263.
3. 2-Methyl-trans-aconitate <=> (Z)-But-2-ene-1,2,3-tricarboxylate. Reaction R11264.
4. (Z)-But-2-ene-1,2,3-tricarboxylate <=> (2S,3R)-3-Hydroxybutane-1,2,3-tricarboxylate. (2S,3R)-3-Hydroxybutane-1,2,3-tricarboxylate <=> (Z)-But-2-ene-1,2,3-tricarboxylate + H2O (R04425, EC 4.2.1.99). Catalysed by aconitate hydratase A / 2-methylisocitrate dehydratase: MTP09_13375.
5. (2S,3R)-3-Hydroxybutane-1,2,3-tricarboxylate <=> Succinate. (2S,3R)-3-Hydroxybutane-1,2,3-tricarboxylate <=> Pyruvate + Succinate (R00409, EC 4.1.3.30). Catalysed by isocitrate/methylisocitrate lyase: aceA.
6. Succinate <=> Fumarate. Reaction R02164 (MTP09_12235, MTP09_12230), as in step 5 of module M00011.
7. Fumarate <=> (S)-Malate. Reaction R01082 (MTP09_00955, fumC), as in step 6 of module M00011.
8. (S)-Malate <=> Oxaloacetate. Reaction R00342 (MTP09_02785), as in step 7 of module M00011. Alternatively: Reaction R00361 (mqo), as in step 7 of module M00011.

Shikimate pathway, phosphoenolpyruvate + erythrose-4P => chorismate (module M00022, partly present):
1. Phosphoenolpyruvate + D-Erythrose 4-phosphate <=> 2-Dehydro-3-deoxy-D-arabino-heptonate 7-phosphate. Reaction R01826.
2. 2-Dehydro-3-deoxy-D-arabino-heptonate 7-phosphate <=> 3-Dehydroquinate. 2-Dehydro-3-deoxy-D-arabino-heptonate 7-phosphate <=> 3-Dehydroquinate + Orthophosphate (R03083, EC 4.2.3.4). Catalysed by 3-dehydroquinate synthase: aroB (MTP09_05230).
3. 3-Dehydroquinate <=> 3-Dehydroshikimate. 3-Dehydroquinate <=> 3-Dehydroshikimate + H2O (R03084, EC 4.2.1.10). Catalysed by 3-dehydroquinate dehydratase II: aroQ (MTP09_12700).
4. 3-Dehydroshikimate <=> Shikimate. Reaction R02413.
5. Shikimate <=> Shikimate 3-phosphate. ATP + Shikimate <=> ADP + Shikimate 3-phosphate (R02412, EC 2.7.1.71). Catalysed by shikimate kinase: MTP09_10500.
6. Shikimate 3-phosphate <=> 5-O-(1-Carboxyvinyl)-3-phosphoshikimate. Phosphoenolpyruvate + Shikimate 3-phosphate <=> Orthophosphate + 5-O-(1-Carboxyvinyl)-3-phosphoshikimate (R03460, EC 2.5.1.19). Catalysed by 3-phosphoshikimate 1-carboxyvinyltransferase: MTP09_12640.
7. 5-O-(1-Carboxyvinyl)-3-phosphoshikimate <=> Chorismate. 5-O-(1-Carboxyvinyl)-3-phosphoshikimate <=> Chorismate + Orthophosphate (R01714, EC 4.2.3.5). Catalysed by chorismate synthase: aroC (MTP09_02245).

Methionine biosynthesis, aspartate => homoserine => methionine (module M00017, partly present):
1. L-Aspartate <=> 4-Phospho-L-aspartate. Reaction R00480 (MTP09_03375, MTP09_01990), as in step 1 of module M00016.
2. 4-Phospho-L-aspartate <=> L-Aspartate 4-semialdehyde. Reaction R02291 (MTP09_00570), as in step 2 of module M00016.
3. L-Aspartate 4-semialdehyde <=> L-Homoserine. L-Homoserine + NAD+ <=> L-Aspartate 4-semialdehyde + NADH + H+ (R01773, EC 1.1.1.3). Catalysed by bifunctional aspartokinase / homoserine dehydrogenase 1: MTP09_01990. Alternatively: L-Homoserine + NADP+ <=> L-Aspartate 4-semialdehyde + NADPH + H+ (R01775, EC 1.1.1.3). Catalysed by bifunctional aspartokinase / homoserine dehydrogenase 1: MTP09_01990.
4. L-Homoserine <=> O-Succinyl-L-homoserine. Reaction R01777.
5. O-Succinyl-L-homoserine <=> L-Cystathionine. Reaction R03260.
6. From the product of step 3: L-Homoserine <=> O-Phospho-L-homoserine. Reaction R01771.
7. O-Phospho-L-homoserine <=> L-Cystathionine. Reaction R13363.
8. L-Cystathionine <=> L-Homocysteine. Reaction R01286.
9. L-Homocysteine <=> L-Methionine. 5-Methyltetrahydrofolate + L-Homocysteine <=> Tetrahydrofolate + L-Methionine (R00946, EC 2.1.1.13). Catalysed by 5-methyltetrahydrofolate--homocysteine methyltransferase: metH (MTP09_01975), MTP09_01980.

Pyrimidine deoxyribonucleotide biosynthesis, UDP => dTTP (module M00938, partly present):
1. UDP <=> dUDP. Reaction R02018 (MTP09_05075, MTP09_10750, MTP09_10755), as in step 7 of module M00053.
2. dUDP <=> dUTP. Reaction R02331 (MTP09_07215), as in step 8 of module M00053.
3. dUTP <=> dUMP. dUTP + H2O <=> dUMP + Diphosphate (R02100, EC 3.6.1.23). Catalysed by dUTP diphosphatase: dut (MTP09_12885).
4. dUMP <=> dTMP. dUMP + 5,10-Methylenetetrahydrofolate <=> Dihydrofolate + dTMP (R02101, EC 2.1.1.45). Catalysed by thymidylate synthase: MTP09_10900.
5. dTMP <=> dTDP. Reaction R02094.
6. dTDP <=> dTTP. ATP + dTDP <=> ADP + dTTP (R02093, EC 2.7.4.6). Catalysed by nucleoside-diphosphate kinase: MTP09_07215.

Tyrosine degradation, tyrosine => homogentisate (module M00044, partly present):
1. L-Tyrosine <=> 3-(4-Hydroxyphenyl)pyruvate. L-Tyrosine + 2-Oxoglutarate <=> 3-(4-Hydroxyphenyl)pyruvate + L-Glutamate (R00734, EC 2.6.1.1). Catalysed by aspartate aminotransferase: MTP09_07715, MTP09_08125, MTP09_11800.
2. 3-(4-Hydroxyphenyl)pyruvate <=> Homogentisate. 3-(4-Hydroxyphenyl)pyruvate + Oxygen <=> Homogentisate + CO2 (R02521, EC 1.13.11.27). Catalysed by 4-hydroxyphenylpyruvate dioxygenase: hppD (MTP09_10160).
3. Homogentisate <=> 4-Maleylacetoacetate. Homogentisate + Oxygen <=> 4-Maleylacetoacetate (R02519, EC 1.13.11.5). Catalysed by homogentisate 1,2-dioxygenase: MTP09_10145.
4. 4-Maleylacetoacetate <=> 4-Fumarylacetoacetate. Reaction R03181.
5. 4-Fumarylacetoacetate <=> Acetoacetate + Fumarate. Acetoacetate + Fumarate <=> 4-Fumarylacetoacetate + H2O (R01364, EC 3.7.1.2). Catalysed by fumarylacetoacetase: fahA (MTP09_10170).

Pantothenate biosynthesis, valine/L-aspartate => pantothenate (module M00119, partly present):
1. L-Valine <=> 3-Methyl-2-oxobutanoic acid. L-Valine + 2-Oxoglutarate <=> 3-Methyl-2-oxobutanoic acid + L-Glutamate (R01214, EC 2.6.1.42). Catalysed by branched-chain amino acid aminotransferase: MTP09_08155.
2. 3-Methyl-2-oxobutanoic acid <=> 2-Dehydropantoate. 5,10-Methylenetetrahydrofolate + 3-Methyl-2-oxobutanoic acid + H2O <=> Tetrahydrofolate + 2-Dehydropantoate (R01226, EC 2.1.2.11). Catalysed by 3-methyl-2-oxobutanoate hydroxymethyltransferase: panB (MTP09_13440).
3. 2-Dehydropantoate <=> (R)-Pantoate. Reaction R02472.
4. New starting compound: L-Aspartate <=> beta-Alanine. L-Aspartate <=> beta-Alanine + CO2 (R00489, EC 4.1.1.11). Catalysed by aspartate 1-decarboxylase: MTP09_09810.
5. (R)-Pantoate + beta-Alanine <=> Pantothenate. ATP + (R)-Pantoate + beta-Alanine <=> AMP + Diphosphate + Pantothenate (R02473, EC 6.3.2.1). Catalysed by pantoate--beta-alanine ligase: panC (MTP09_10480).

C5 isoprenoid biosynthesis, mevalonate pathway (module M00095, partly present):
1. Acetyl-CoA <=> Acetoacetyl-CoA. 2 Acetyl-CoA <=> CoA + Acetoacetyl-CoA (R00238, EC 2.3.1.16, 2.3.1.9). Catalysed by acetyl-CoA C-acetyltransferase: MTP09_06580; acetyl-CoA acyltransferase: MTP09_06460.
2. Acetoacetyl-CoA + Acetyl-CoA <=> (S)-3-Hydroxy-3-methylglutaryl-CoA. Reaction R01978.
3. (S)-3-Hydroxy-3-methylglutaryl-CoA <=> (R)-Mevalonate. Reaction R02082.
4. (R)-Mevalonate <=> (R)-5-Phosphomevalonate. ATP + (R)-Mevalonate <=> ADP + (R)-5-Phosphomevalonate (R02245, EC 2.7.1.36). Catalysed by mevalonate kinase: MTP09_06600.
5. (R)-5-Phosphomevalonate <=> (R)-5-Diphosphomevalonate. Reaction R03245.
6. (R)-5-Diphosphomevalonate <=> Isopentenyl diphosphate. ATP + (R)-5-Diphosphomevalonate <=> ADP + Orthophosphate + Isopentenyl diphosphate + CO2 (R01121, EC 4.1.1.33). Catalysed by diphosphomevalonate decarboxylase: MTP09_03455.
7. Isopentenyl diphosphate <=> Dimethylallyl diphosphate (R01123, EC 5.3.3.2). Catalysed by isopentenyl-diphosphate Delta-isomerase: idi (MTP09_04050).

UDP-MurNAc biosynthesis, Fru-6P => UDP-MurNAc (module M00995, partly present):
1. D-Fructose 6-phosphate <=> D-Glucosamine 6-phosphate. L-Glutamine + D-Fructose 6-phosphate <=> L-Glutamate + D-Glucosamine 6-phosphate (R00768, EC 2.6.1.16). Catalysed by glutamine---fructose-6-phosphate transaminase (isomerizing): glmS (MTP09_10465).
2. D-Glucosamine 6-phosphate <=> alpha-D-Glucosamine 1-phosphate. Reaction R02060.
3. alpha-D-Glucosamine 1-phosphate <=> N-Acetyl-alpha-D-glucosamine 1-phosphate. Reaction R05332.
4. N-Acetyl-alpha-D-glucosamine 1-phosphate <=> UDP-N-acetyl-alpha-D-glucosamine. Reaction R00416.
5. UDP-N-acetyl-alpha-D-glucosamine <=> UDP-N-acetyl-3-(1-carboxyvinyl)-D-glucosamine. Phosphoenolpyruvate + UDP-N-acetyl-alpha-D-glucosamine <=> UDP-N-acetyl-3-(1-carboxyvinyl)-D-glucosamine + Orthophosphate (R00660, EC 2.5.1.7). Catalysed by UDP-N-acetylglucosamine 1-carboxyvinyltransferase: murA (MTP09_03920).
6. UDP-N-acetyl-3-(1-carboxyvinyl)-D-glucosamine <=> UDP-N-acetylmuramate. UDP-N-acetylmuramate + NAD+ <=> UDP-N-acetyl-3-(1-carboxyvinyl)-D-glucosamine + NADH + H+ (R03191, EC 1.3.1.98). Catalysed by UDP-N-acetylmuramate dehydrogenase: murB (MTP09_11795). Alternatively: UDP-N-acetylmuramate + NADP+ <=> UDP-N-acetyl-3-(1-carboxyvinyl)-D-glucosamine + NADPH + H+ (R03192, EC 1.3.1.98). Catalysed by UDP-N-acetylmuramate dehydrogenase: murB.

Tyrosine biosynthesis, chorismate => HPP => tyrosine (module M00025, partly present):
1. Chorismate <=> Prephenate (R01715, EC 5.4.99.5). Catalysed by chorismate mutase: MTP09_07205.
2. Prephenate <=> 3-(4-Hydroxyphenyl)pyruvate. Prephenate + NAD+ <=> 3-(4-Hydroxyphenyl)pyruvate + CO2 + NADH + H+ (R01728, EC 1.3.1.12). Catalysed by prephenate dehydrogenase: MTP09_06950.
3. 3-(4-Hydroxyphenyl)pyruvate <=> L-Tyrosine. Reaction R00734 (MTP09_07715, MTP09_08125, MTP09_11800), as in step 1 of module M00044.

Methionine degradation (module M00035, partly present):
1. L-Methionine <=> S-Adenosyl-L-methionine. Orthophosphate + Diphosphate + S-Adenosyl-L-methionine <=> ATP + L-Methionine + H2O (R00177, EC 2.5.1.6). Catalysed by S-adenosylmethionine synthetase: metK (MTP09_12960).
2. S-Adenosyl-L-methionine <=> S-Adenosyl-L-homocysteine. Reaction R04858.
3. S-Adenosyl-L-homocysteine <=> L-Homocysteine. S-Adenosyl-L-homocysteine + H2O <=> Adenosine + L-Homocysteine (R00192, EC 3.13.2.1). Catalysed by adenosylhomocysteinase: ahcY (MTP09_04265).
4. L-Serine + L-Homocysteine <=> L-Cystathionine. Reaction R01290 (MTP09_03540, MTP09_08205), as in step 1 of module M00338.

C4-dicarboxylic acid cycle, phosphoenolpyruvate carboxykinase type (module M00170, partly present):
1. Phosphoenolpyruvate <=> Oxaloacetate. Orthophosphate + Oxaloacetate <=> H2O + Phosphoenolpyruvate + CO2 (R00345, EC 4.1.1.31). Catalysed by phosphoenolpyruvate carboxylase: MTP09_04885.
2. Oxaloacetate <=> L-Aspartate. L-Aspartate + 2-Oxoglutarate <=> Oxaloacetate + L-Glutamate (R00355, EC 2.6.1.1). Catalysed by aspartate aminotransferase: MTP09_07715, MTP09_08125, MTP09_11800.
3. L-Aspartate <=> Oxaloacetate. Reaction R00355 (MTP09_07715, MTP09_08125, MTP09_11800), as in step 2 of module M00170.
4. Oxaloacetate <=> Phosphoenolpyruvate. Reaction R00341 (pckA), as in step 1 of module M00003.

Denitrification, nitrate => nitrogen (module M00529, partly present):
1. Nitrate <=> Nitrite. Reaction R00798.
2. Nitrite <=> Nitric oxide. Nitric oxide + H2O + Ferricytochrome c <=> Nitrite + Ferrocytochrome c + H+ (R00783, EC 1.7.2.1). Catalysed by nitrite reductase (NO-forming): nirK (MTP09_03035). Alternatively: Nitric oxide + H2O + Oxidized azurin <=> Nitrite + Reduced azurin + H+ (R00785, EC 1.7.2.1). Catalysed by nitrite reductase (NO-forming): nirK.
3. Nitric oxide <=> Nitrous oxide. Reaction R00294.
4. Nitrous oxide <=> Nitrogen. Nitrogen + 2 Ferricytochrome c + H2O <=> Nitrous oxide + 2 Ferrocytochrome c + 2 H+ (R02804, EC 1.7.2.4). Catalysed by nitrous-oxide reductase: nosZ (MTP09_11070).

Ketone body biosynthesis, acetyl-CoA => acetoacetate/3-hydroxybutyrate/acetone (module M00088, partly present):
1. Acetyl-CoA <=> Acetoacetyl-CoA. Reaction R00238 (MTP09_06580, MTP09_06460), as in step 1 of module M00095.
2. Acetoacetyl-CoA + Acetyl-CoA <=> (S)-3-Hydroxy-3-methylglutaryl-CoA. Reaction R01978.
3. (S)-3-Hydroxy-3-methylglutaryl-CoA <=> Acetoacetate + Acetyl-CoA. (S)-3-Hydroxy-3-methylglutaryl-CoA <=> Acetyl-CoA + Acetoacetate (R01360, EC 4.1.3.4). Catalysed by hydroxymethylglutaryl-CoA lyase: MTP09_01390.
4. Acetoacetate <=> (R)-3-Hydroxybutanoate. (R)-3-Hydroxybutanoate + NAD+ <=> Acetoacetate + NADH + H+ (R01361, EC 1.1.1.30). Catalysed by 3-hydroxybutyrate dehydrogenase: MTP09_05540.
5. From the product of step 3: Acetoacetate <=> Acetone. Reaction R01366.

Serine biosynthesis, glycerate-3P => serine (module M00020, partly present):
1. 3-Phospho-D-glycerate <=> 3-Phosphonooxypyruvate. 3-Phospho-D-glycerate + NAD+ <=> 3-Phosphonooxypyruvate + NADH + H+ (R01513, EC 1.1.1.95). Catalysed by D-3-phosphoglycerate dehydrogenase / 2-oxoglutarate reductase: MTP09_04060, MTP09_08625, MTP09_13405.
2. 3-Phosphonooxypyruvate <=> O-Phospho-L-serine. O-Phospho-L-serine + 2-Oxoglutarate <=> 3-Phosphonooxypyruvate + L-Glutamate (R04173, EC 2.6.1.52). Catalysed by phosphoserine aminotransferase: serC (MTP09_08620).
3. O-Phospho-L-serine <=> L-Serine. Reaction R00582.

Polyamine biosynthesis, arginine => agmatine => putrescine => spermidine (module M00133, partly present):
1. L-Arginine <=> Agmatine. L-Arginine <=> Agmatine + CO2 (R00566, EC 4.1.1.19). Catalysed by arginine decarboxylase: MTP09_12100.
2. Agmatine <=> Putrescine. Agmatine + H2O <=> Putrescine + Urea (R01157, EC 3.5.3.11). Catalysed by agmatinase: speB (MTP09_12075).
3. New starting compound: S-Adenosyl-L-methionine <=> S-Adenosylmethioninamine. Reaction R00178.
4. S-Adenosylmethioninamine + Putrescine <=> Spermidine. Reaction R01920.

Propanoyl-CoA metabolism, propanoyl-CoA => succinyl-CoA (module M00741, partly present):
1. Propanoyl-CoA <=> (S)-Methylmalonyl-CoA. Reaction R01859.
2. (S)-Methylmalonyl-CoA <=> (R)-Methylmalonyl-CoA. (R)-Methylmalonyl-CoA <=> (S)-Methylmalonyl-CoA (R02765, EC 5.1.99.1). Catalysed by methylmalonyl-CoA/ethylmalonyl-CoA epimerase: mce (MTP09_09500).
3. (R)-Methylmalonyl-CoA <=> Succinyl-CoA (R00833, EC 5.4.99.2). Catalysed by methylmalonyl-CoA mutase: scpA (MTP09_00805), MTP09_06525.

Phosphatidylethanolamine (PE) biosynthesis, PA => PS => PE (module M00093, partly present):
1. Phosphatidate <=> CDP-diacylglycerol. CTP + Phosphatidate <=> Diphosphate + CDP-diacylglycerol (R01799, EC 2.7.7.41). Catalysed by phosphatidate cytidylyltransferase: MTP09_01420.
2. CDP-diacylglycerol <=> Phosphatidylserine. Reaction R01800.
3. Phosphatidylserine <=> Phosphatidylethanolamine. Phosphatidylserine <=> Phosphatidylethanolamine + CO2 (R02055, EC 4.1.1.65). Catalysed by phosphatidylserine decarboxylase: MTP09_01415.

Glycogen degradation, glycogen => glucose-6P (module M00855, partly present):
1. Starch <=> D-Glucose 1-phosphate. Starch + Orthophosphate <=> Amylose + D-Glucose 1-phosphate (R02111, EC 2.4.1.1). Catalysed by glycogen phosphorylase: glgP (MTP09_09555); 4-alpha-glucanotransferase: MTP09_11995.
2. D-Glucose 1-phosphate <=> D-Glucose 6-phosphate (R08639, EC 5.4.2.2). Catalysed by phosphoglucomutase: MTP09_07720.

UDP-L-FucNAc biosynthesis, UDP-GlcNAc => UDP-L-FucNAc (module M00923, partly present):
1. UDP-N-acetyl-alpha-D-glucosamine <=> UDP-2-acetamido-2,6-dideoxy-beta-L-arabino-hexos-4-ulose. UDP-N-acetyl-alpha-D-glucosamine <=> UDP-2-acetamido-2,6-dideoxy-beta-L-arabino-hexos-4-ulose + H2O (R09697, EC 4.2.1.115). Catalysed by UDP-N-acetylglucosamine 4,6-dehydratase: MTP09_02610.
2. UDP-2-acetamido-2,6-dideoxy-beta-L-arabino-hexos-4-ulose <=> UDP-2-acetamido-2,6-dideoxy-beta-L-lyxo-4-hexulose. Reaction R12553.
3. UDP-2-acetamido-2,6-dideoxy-beta-L-lyxo-4-hexulose <=> UDP-2-acetamido-2,6-dideoxy-beta-L-talose. Reaction R12552.
4. UDP-2-acetamido-2,6-dideoxy-beta-L-talose <=> UDP-N-acetyl-beta-L-fucosamine (R10676, EC 5.1.3.28). Catalysed by UDP-N-acetyl-L-fucosamine synthase: wecB (MTP09_02620).

Guanine ribonucleotide degradation, GMP => Urate (module M00959, partly present):
1. GMP <=> Guanosine. GMP + H2O <=> Guanosine + Orthophosphate (R01227, EC 3.1.3.5). Catalysed by 5'-nucleotidase: MTP09_10525; 5'/3'-nucleotidase: surE (MTP09_00290).
2. Guanosine <=> Guanine. Guanosine + Orthophosphate <=> Guanine + alpha-D-Ribose 1-phosphate (R02147, EC 2.4.2.1). Catalysed by purine-nucleoside phosphorylase: MTP09_03205; purine-nucleoside phosphorylase: deoD (MTP09_13365).
3. Guanine <=> Xanthine. Reaction R01676.
4. Xanthine <=> Urate. Reaction R02103 or R02107.

UDP-MurNAc biosynthesis, anhMurNAc => UDP-MurNAc (module M00996, partly present):
1. 1,6-Anhydro-N-acetyl-beta-muramate <=> N-Acetylmuramic acid 6-phosphate. ATP + 1,6-Anhydro-N-acetyl-beta-muramate + H2O <=> ADP + N-Acetylmuramic acid 6-phosphate (R12755, EC 2.7.1.170). Catalysed by anhydro-N-acetylmuramic acid kinase: MTP09_07125.
2. N-Acetylmuramic acid 6-phosphate <=> N-Acetylmuramate. Reaction R11785.
3. N-Acetylmuramate <=> N-Acetylmuramic acid alpha-1-phosphate. Reaction R11024.
4. N-Acetylmuramic acid alpha-1-phosphate <=> UDP-N-acetylmuramate. N-Acetylmuramic acid alpha-1-phosphate + UTP <=> UDP-N-acetylmuramate + Diphosphate (R11025, EC 2.7.7.99). Catalysed by N-acetyl-alpha-D-muramate 1-phosphate uridylyltransferase: MTP09_00610.

Zeaxanthin biosynthesis, lycopene => beta-carotene => zeaxanthin (module M01045, partly present):
1. Lycopene <=> gamma-Carotene. Reaction R05341.
2. gamma-Carotene <=> beta-Carotene. Reaction R03824.
3. beta-Carotene => beta-Cryptoxanthin. beta-Carotene + 2 Reduced ferredoxin + H+ + Oxygen <=> beta-Cryptoxanthin + 2 Oxidized ferredoxin + H2O (R07558, EC 1.14.15.24). Catalysed by beta-carotene 3-hydroxylase: MTP09_02740.
4. beta-Cryptoxanthin => Zeaxanthin. beta-Cryptoxanthin + 2 Reduced ferredoxin + H+ + Oxygen <=> Zeaxanthin + 2 Oxidized ferredoxin + H2O (R07559, EC 1.14.15.24). Catalysed by beta-carotene 3-hydroxylase: MTP09_02740.

Further reactions:
- (S)-3-Hydroxyhexadecanoyl-CoA <=> 3-Oxopalmitoyl-CoA. (S)-3-Hydroxyhexadecanoyl-CoA + NAD+ <=> 3-Oxopalmitoyl-CoA + NADH + H+ (R04737, EC 1.1.1.35). Catalysed by 3-hydroxyacyl-CoA dehydrogenase: MTP09_06470.
- 3-Oxopalmitoyl-CoA <=> Tetradecanoyl-CoA + Acetyl-CoA. Tetradecanoyl-CoA + Acetyl-CoA <=> CoA + 3-Oxopalmitoyl-CoA (R03991, EC 2.3.1.16). Catalysed by acetyl-CoA acyltransferase: MTP09_06460.
- (S)-3-Hydroxytetradecanoyl-CoA <=> 3-Oxotetradecanoyl-CoA. (S)-3-Hydroxytetradecanoyl-CoA + NAD+ <=> 3-Oxotetradecanoyl-CoA + NADH (R04739, EC 1.1.1.35). Catalysed by 3-hydroxyacyl-CoA dehydrogenase: MTP09_06470.
- 3-Oxotetradecanoyl-CoA <=> Lauroyl-CoA + Acetyl-CoA. Lauroyl-CoA + Acetyl-CoA <=> CoA + 3-Oxotetradecanoyl-CoA (R03858, EC 2.3.1.16). Catalysed by acetyl-CoA acyltransferase: MTP09_06460.
- (S)-3-Hydroxydodecanoyl-CoA <=> 3-Oxododecanoyl-CoA. (S)-3-Hydroxydodecanoyl-CoA + NAD+ <=> 3-Oxododecanoyl-CoA + NADH + H+ (R04741, EC 1.1.1.35). Catalysed by 3-hydroxyacyl-CoA dehydrogenase: MTP09_06470.
- 3-Oxododecanoyl-CoA <=> Decanoyl-CoA + Acetyl-CoA. Decanoyl-CoA + Acetyl-CoA <=> CoA + 3-Oxododecanoyl-CoA (R04742, EC 2.3.1.16). Catalysed by acetyl-CoA acyltransferase: MTP09_06460.
- (S)-Hydroxydecanoyl-CoA <=> 3-Oxodecanoyl-CoA. (S)-Hydroxydecanoyl-CoA + NAD+ <=> 3-Oxodecanoyl-CoA + NADH + H+ (R04743, EC 1.1.1.35). Catalysed by 3-hydroxyacyl-CoA dehydrogenase: MTP09_06470.
- 3-Oxodecanoyl-CoA <=> Octanoyl-CoA + Acetyl-CoA. Octanoyl-CoA + Acetyl-CoA <=> CoA + 3-Oxodecanoyl-CoA (R03778, EC 2.3.1.16). Catalysed by acetyl-CoA acyltransferase: MTP09_06460.
- (S)-3-Hydroxyoctanoyl-CoA <=> 3-Oxooctanoyl-CoA. (S)-3-Hydroxyoctanoyl-CoA + NAD+ <=> 3-Oxooctanoyl-CoA + NADH + H+ (R04745, EC 1.1.1.35). Catalysed by 3-hydroxyacyl-CoA dehydrogenase: MTP09_06470.
- 3-Oxooctanoyl-CoA <=> Hexanoyl-CoA + Acetyl-CoA. Hexanoyl-CoA + Acetyl-CoA <=> CoA + 3-Oxooctanoyl-CoA (R04747, EC 2.3.1.16). Catalysed by acetyl-CoA acyltransferase: MTP09_06460.
- (S)-Hydroxyhexanoyl-CoA <=> 3-Oxohexanoyl-CoA. (S)-Hydroxyhexanoyl-CoA + NAD+ <=> 3-Oxohexanoyl-CoA + NADH + H+ (R04748, EC 1.1.1.35). Catalysed by 3-hydroxyacyl-CoA dehydrogenase: MTP09_06470.
- 3-Oxohexanoyl-CoA <=> Butanoyl-CoA + Acetyl-CoA. Acetyl-CoA + Butanoyl-CoA <=> CoA + 3-Oxohexanoyl-CoA (R01177, EC 2.3.1.16, 2.3.1.9). Catalysed by acetyl-CoA C-acetyltransferase: MTP09_06580; acetyl-CoA acyltransferase: MTP09_06460.
- Crotonoyl-CoA <=> (S)-3-Hydroxybutanoyl-CoA. (S)-3-Hydroxybutanoyl-CoA <=> Crotonoyl-CoA + H2O (R03026, EC 4.2.1.150). Catalysed by short-chain-enoyl-CoA hydratase: MTP09_12945.
- (S)-3-Hydroxybutanoyl-CoA <=> Acetoacetyl-CoA. (S)-3-Hydroxybutanoyl-CoA + NAD+ <=> Acetoacetyl-CoA + NADH + H+ (R01975, EC 1.1.1.35). Catalysed by 3-hydroxyacyl-CoA dehydrogenase: MTP09_06470.
- 2-Hydroxymuconate <=> gamma-Oxalocrotonate (R03966, EC 5.3.2.6). Catalysed by 4-oxalocrotonate tautomerase: MTP09_08465.
- 2-Hydroxy-5-methyl-cis,cis-muconate <=> 2-Oxo-5-methyl-cis-muconate (R05389, EC 5.3.2.6). Catalysed by 4-oxalocrotonate tautomerase: MTP09_08465.
- 3-Oxo-OPC8-CoA <=> OPC6-CoA. OPC6-CoA + Acetyl-CoA <=> CoA + 3-Oxo-OPC8-CoA (R07891, EC 2.3.1.16). Catalysed by acetyl-CoA acyltransferase: MTP09_06460.
- 3-Oxo-OPC6-CoA <=> OPC4-CoA. OPC4-CoA + Acetyl-CoA <=> CoA + 3-Oxo-OPC6-CoA (R07895, EC 2.3.1.16). Catalysed by acetyl-CoA acyltransferase: MTP09_06460.
- 3-Oxo-OPC4-CoA <=> (+)-7-Isojasmonic acid CoA. (+)-7-Isojasmonic acid CoA + Acetyl-CoA <=> CoA + 3-Oxo-OPC4-CoA (R07899, EC 2.3.1.16). Catalysed by acetyl-CoA acyltransferase: MTP09_06460.
- (2S)-Ethylmalonyl-CoA <=> (2R)-Ethylmalonyl-CoA (R09979, EC 5.1.99.1). Catalysed by methylmalonyl-CoA/ethylmalonyl-CoA epimerase: mce.
- 2-Oxoglutarate <=> L-Glutamate. L-Glutamate + NADP+ + H2O <=> 2-Oxoglutarate + Ammonia + NADPH + H+ (R00248, EC 1.4.1.4). Catalysed by glutamate dehydrogenase (NADP+): gdhA (MTP09_14330).
- D-Erythrose 4-phosphate + Glycerone phosphate <=> Sedoheptulose 1,7-bisphosphate. Sedoheptulose 1,7-bisphosphate <=> Glycerone phosphate + D-Erythrose 4-phosphate (R01829, EC 4.1.2.13). Catalysed by fructose-bisphosphate aldolase, class II: fbaA.
- 5'-Methylthioadenosine <=> 5-Methylthio-D-ribose. 5'-Methylthioadenosine + H2O <=> Adenine + 5-Methylthio-D-ribose (R01401, EC 3.2.2.9). Catalysed by adenosylhomocysteine nucleosidase: MTP09_00280.
- (S)-3-Methyl-2-oxopentanoic acid <=> L-Isoleucine. L-Isoleucine + 2-Oxoglutarate <=> (S)-3-Methyl-2-oxopentanoic acid + L-Glutamate (R02199, EC 2.6.1.42). Catalysed by branched-chain amino acid aminotransferase: MTP09_08155.
- Glutaryl-CoA <=> Crotonoyl-CoA. Glutaryl-CoA + Electron-transferring flavoprotein <=> Crotonoyl-CoA + Reduced electron-transferring flavoprotein + CO2 (R02488, EC 1.3.8.6). Catalysed by glutaryl-CoA dehydrogenase: MTP09_07560.
- alpha-D-Glucose 6-phosphate <=> beta-D-Glucose 6-phosphate (R02739, EC 5.3.1.9). Catalysed by glucose-6-phosphate isomerase: pgi.
- Uridine <=> alpha-D-Ribose 1-phosphate. Uridine + Orthophosphate <=> Uracil + alpha-D-Ribose 1-phosphate (R01876, EC 2.4.2.3). Catalysed by uridine phosphorylase: MTP09_14255.
- Thiamin monophosphate <=> Thiamin diphosphate. ATP + Thiamin monophosphate <=> ADP + Thiamin diphosphate (R00617, EC 2.7.4.16). Catalysed by thiamine-monophosphate kinase: thiL (MTP09_13745).
- 2-Methoxy-6-all-trans-polyprenyl-1,4-benzoquinol <=> 5-Methoxy-2-methyl-3-(all-trans-polyprenyl)benzene-1,4-diol. S-Adenosyl-L-methionine + 2-Methoxy-6-all-trans-polyprenyl-1,4-benzoquinol <=> S-Adenosyl-L-homocysteine + 5-Methoxy-2-methyl-3-(all-trans-polyprenyl)benzene-1,4-diol (R09737, EC 2.1.1.201). Catalysed by demethylmenaquinone methyltransferase / 2-methoxy-6-polyprenyl-1,4-benzoquinol methylase: ubiE.
- Cob(II)yrinate a,c diamide <=> Adenosyl cobyrinate a,c diamide. 2 ATP + 2 Cob(II)yrinate a,c diamide + [Reduced NADPH---hemoprotein reductase] <=> 2 Triphosphate + 2 Adenosyl cobyrinate a,c diamide + [Oxidized NADPH---hemoprotein reductase] (R12184, EC 2.5.1.17). Catalysed by cob(I)alamin adenosyltransferase: MTP09_12110.
- 2-Hydroxy-6-ketononatrienedioate <=> 2-Hydroxy-2,4-pentadienoate. 2-Hydroxy-6-ketononatrienedioate + H2O <=> 2-Hydroxy-2,4-pentadienoate + Fumarate (R06789, EC 3.7.1.14). Catalysed by 2-hydroxy-6-oxonona-2,4-dienedioate hydrolase: MTP09_14080.
- 3,4-Dihydroxy-L-phenylalanine <=> 4,5-seco-Dopa. 3,4-Dihydroxy-L-phenylalanine + Oxygen <=> 4,5-seco-Dopa (R08836, EC 1.13.11.-). Catalysed by 4,5-DOPA dioxygenase extradiol: ygiD (MTP09_03270).
- Coproporphyrin III <=> Fe-coproporphyrin III. Fe-coproporphyrin III + 2 H+ <=> Coproporphyrin III + Fe2+ (R11329, EC 4.99.1.9). Catalysed by protoporphyrin/coproporphyrin ferrochelatase: hemH.
- L-Leucine <=> 4-Methyl-2-oxopentanoate. L-Leucine + 2-Oxoglutarate <=> 4-Methyl-2-oxopentanoate + L-Glutamate (R01090, EC 2.6.1.42). Catalysed by branched-chain amino acid aminotransferase: MTP09_08155.
- 4-Methyl-2-oxopentanoate + Thiamin diphosphate <=> 3-Methyl-1-hydroxybutyl-ThPP + CO2 (R07601, EC 1.2.4.4). Catalysed by 2-oxoisovalerate dehydrogenase E1 component: MTP09_07075.
- 3-Methyl-1-hydroxybutyl-ThPP + Enzyme N6-(lipoyl)lysine <=> [Dihydrolipoyllysine-residue (2-methylpropanoyl)transferase] S-(3-methylbutanoyl)dihydrolipoyllysine + Thiamin diphosphate (R07602, EC 1.2.4.4). Catalysed by 2-oxoisovalerate dehydrogenase E1 component: MTP09_07075.
- 3-Methylcrotonyl-CoA <=> 3-Methylglutaconyl-CoA. ATP + 3-Methylcrotonyl-CoA + HCO3- <=> ADP + Orthophosphate + 3-Methylglutaconyl-CoA (R04138, EC 6.4.1.4). Catalysed by 3-methylcrotonyl-CoA carboxylase beta subunit: MTP09_03260.
- Coenzyme M 7-mercaptoheptanoylthreonine-phosphate heterodisulfide <=> Coenzyme B + Coenzyme M. Coenzyme M 7-mercaptoheptanoylthreonine-phosphate heterodisulfide + Dihydromethanophenazine <=> Coenzyme B + Coenzyme M + Methanophenazine (R04540, EC 1.8.98.1). Catalysed by heterodisulfide reductase subunit D: MTP09_13560.
- N-Acetyl-L-glutamate 5-semialdehyde <=> N-Acetylornithine. N-Acetylornithine + 2-Oxoglutarate <=> N-Acetyl-L-glutamate 5-semialdehyde + L-Glutamate (R02283, EC 2.6.1.11). Catalysed by acetylornithine/N-succinyldiaminopimelate aminotransferase: MTP09_09840.
- Indoleglycerol phosphate <=> Indole. Indoleglycerol phosphate <=> Indole + D-Glyceraldehyde 3-phosphate (R02340, EC 4.2.1.20). Catalysed by tryptophan synthase beta chain: MTP09_06635.
- Acetate <=> Acetyl-CoA. ATP + Acetate + CoA <=> AMP + Diphosphate + Acetyl-CoA (R00235, EC 6.2.1.1). Catalysed by acetyl-CoA synthetase: acs (MTP09_06875).
- 5,10-Methylenetetrahydrofolate <=> 5-Methyltetrahydrofolate. 5-Methyltetrahydrofolate + NAD+ <=> 5,10-Methylenetetrahydrofolate + NADH + H+ (R07168, EC 1.5.1.54). Catalysed by methylenetetrahydrofolate reductase (NADH): metF (MTP09_01970).
- 2-Oxo-3-hydroxy-4-phosphobutanoate <=> O-Phospho-4-hydroxy-L-threonine. O-Phospho-4-hydroxy-L-threonine + 2-Oxoglutarate <=> 2-Oxo-3-hydroxy-4-phosphobutanoate + L-Glutamate (R05085, EC 2.6.1.52). Catalysed by phosphoserine aminotransferase: serC.
- 3-Amino-2-oxopropyl phosphate <=> Pyridoxine phosphate. 3-Amino-2-oxopropyl phosphate + 1-Deoxy-D-xylulose 5-phosphate <=> Pyridoxine phosphate + Orthophosphate + 2 H2O (R05838, EC 2.6.99.2). Catalysed by pyridoxine 5-phosphate synthase: MTP09_03430.
- Pyridoxine phosphate <=> Pyridoxal phosphate. Pyridoxine phosphate + Oxygen <=> Hydrogen peroxide + Pyridoxal phosphate (R00278, EC 1.4.3.5). Catalysed by pyridoxamine 5'-phosphate oxidase: pdxH (MTP09_09820).
